Porphyrin and chlorophyll metabolism in Pseudomonas putida KT2440
Subsystem of P.put_malonate (SBGlab/introduccion_a_FLYCOP), a genome-scale metabolic model of Pseudomonas putida KT2440. It holds 6 reactions and 6 genes.
The model file names no subsystems; reactions are grouped by the subsystem or pathway that their identifiers have in BiGG, VMH, KEGG or MetaCyc, so a group may be only a fragment of its pathway.

- ATP + Cob(I)yrinate a,c diamide + H+ → Adenosyl cobyrinate diamide + Inorganic triphosphate in the cytosol. Cob(I)yrinic acid a,c-diamide adenosyltransferase (EC 2.5.1.17), encoded by PP_1672.
- S-Adenosyl-L-methionine + Precorrin 3B → S-Adenosyl-L-homocysteine + 3 H+ + Precorrin 4 in the cytosol. Precorrin-3B C17-methyltransferase (EC 2.1.1.131), encoded by PP_4826.
- S-Adenosyl-L-methionine + Precorrin 4 → S-Adenosyl-L-homocysteine + H+ + Precorrin 5 in the cytosol. Precorrin-4 C11-methyltransferase (EC 2.1.1.133), encoded by PP_3410.
- S-Adenosyl-L-methionine + Dihydrosirohydrochlorin → S-Adenosyl-L-homocysteine + H+ + Precorrin 3 A in the cytosol. Precorrin-2 C20-methyltransferase (EC 2.1.1.130), encoded by PP_4827.
- H+ + Nicotinamide adenine dinucleotide phosphate - reduced + Precorrin 6A → Nicotinamide adenine dinucleotide phosphate + Precorrin 6B in the cytosol. Precorrin-6A reductase (EC 1.3.1.54), encoded by PP_4832.
- 2 S-Adenosyl-L-methionine + Precorrin 6B → 2 S-Adenosyl-L-homocysteine + CO2 + 2 H+ + Precorrin 8 in the cytosol. Precorrin-6Y C5,15-methyltransferase (decarboxylating) (EC 2.1.1.132), encoded by PP_4830.

Genes: PP_1672, PP_3410, PP_4826, PP_4827, PP_4832, PP_4830